One subsystem of BovataMiyake (maureencarey/paradigm), a genome-scale metabolic model of an organism or community that the file does not name: 8 reactions and 3 genes.
The model file names no subsystems; reactions are grouped by the subsystem or pathway that their identifiers have in BiGG, VMH, KEGG or MetaCyc, so a group may be only a fragment of its pathway.

1. Fatty acid  CoA ligase  octadecanoate, EC 6.2.1.3
   ATP + CoA + Octadecanoate (n-C18:0) -> AMP + Diphosphate + Stearoyl-CoA (n-C18:0CoA)  (cytoplasm)
   Genes: BOVATA_009340-t37_1-p1
   Rhea 33618, 33615; MetaNetX MNXR99164

2. Linoleic acid:CoA ligase (AMP-forming), EC 6.2.1.3
   ATP + CoA + Linoleic acid (all cis C18:2) n-6 -> AMP + Linoleic coenzyme A + Diphosphate  (cytoplasm)
   Genes: BOVATA_009340-t37_1-p1 or BOVATA_036180-t37_1-p1
   Rhea 33653, 33654; MetaNetX MNXR99175

3. Fatty-acid--CoA ligase (octanoate), EC 6.2.1.3
   ATP + CoA + Octanoate (n-C8:0) -> AMP + Octanoyl-CoA (n-C8:0CoA) + Diphosphate  (cytoplasm)
   Genes: BOVATA_024700-t37_1-p1
   Rhea 33633, 33631; MetaNetX MNXR99205

4. Fatty acid  CoA ligase  hexadecenoate
   ATP + CoA + Hexadecenoate (n-C16:1) -> AMP + Hexadecenoyl-CoA (n-C16:1CoA) + Diphosphate  (cytoplasm)
   Genes: BOVATA_009340-t37_1-p1 or BOVATA_024700-t37_1-p1
   MetaNetX MNXR99156

5. Gamma-Linolenic acid:CoA ligase (AMP-forming)
   ATP + CoA + Gamma-linolenic acid -> AMP + Gamma-linolenoyl-CoA + Diphosphate  (cytoplasm)
   Genes: BOVATA_009340-t37_1-p1 or BOVATA_036180-t37_1-p1
   MetaNetX MNXR99177

6. Fatty acid  CoA ligase  hexadecanoate, EC 6.2.1.3
   ATP + CoA + Hexadecanoate (n-C16:0) -> AMP + Palmitoyl-CoA (n-C16:0CoA) + Diphosphate  (cytoplasm)
   Genes: BOVATA_009340-t37_1-p1 or BOVATA_024700-t37_1-p1 or BOVATA_036180-t37_1-p1
   Rhea 30751, 30753; KEGG R01280; MetaNetX MNXR99153

7. Fatty acid  CoA ligase  octadecenoate
   ATP + CoA + Octadecenoate (n-C18:1) -> AMP + Octadecenoyl-CoA (n-C18:1CoA) + Diphosphate  (cytoplasm)
   Genes: BOVATA_009340-t37_1-p1 or BOVATA_024700-t37_1-p1
   MetaNetX MNXR99168

8. Alpha-Linolenic acid:CoA ligase (AMP-forming), EC 6.2.1.3
   ATP + CoA + Alpha-Linolenic acid, C18:3, n-3 -> AMP + Alpha-Linolenoyl-CoA + Diphosphate  (cytoplasm)
   Genes: BOVATA_009340-t37_1-p1 or BOVATA_036180-t37_1-p1
   Rhea 44938, 44936; MetaNetX MNXR99178

Subsystem: Fatty acid activation